One subsystem of SRR9275404.asm1 (Gibbons-Lab/2021_microbiome_course_data), a genome-scale metabolic model of an organism or community that the file does not name: 5 reactions and 6 genes.
The model file names no subsystems; reactions are grouped by the subsystem or pathway that their identifiers have in BiGG, VMH, KEGG or MetaCyc, so a group may be only a fragment of its pathway.

- L-Malate + Nicotinamide adenine dinucleotide => CO2 + Nicotinamide adenine dinucleotide - reduced + Pyruvate in the cytosol. Malic enzyme (NAD) (EC 1.1.1.38, 1.1.1.39), encoded by k141_121_16.
- L-Malate + Nicotinamide adenine dinucleotide phosphate => CO2 + Nicotinamide adenine dinucleotide phosphate - reduced + Pyruvate in the cytosol. Malic enzyme (NADP) (EC 1.1.1.40), encoded by k141_121_16.
- H2O + Diphosphate => H+ + 2 Phosphate in the cytosol. Inorganic diphosphatase (EC 3.6.1.1), encoded by k141_138_114 or k141_37_38 or k141_72_235 or k141_78_65.
- H2O + Inorganic triphosphate => H+ + Phosphate + Diphosphate in the cytosol. Inorganic triphosphatase (EC 3.6.1.25), encoded by k141_37_38 or k141_72_235.
- ATP + Oxaloacetate => ADP + CO2 + Phosphoenolpyruvate in the cytosol. Phosphoenolpyruvate carboxykinase (EC 4.1.1.49), encoded by k141_7_97.

Genes: k141_121_16, k141_138_114, k141_37_38, k141_72_235, k141_78_65, k141_7_97

Subsystem: Anaplerotic Reactions